Generated by homology with MetaCyc database (JunGeng/Microbiota-D3): prodigiosin biosynthesis
Organism: Parabacteroides distasonis ATCC 8503
3 reactions and 1 gene.

- H+ + PigJ-pyrrole-2-carboxylate + Malonyl-acyl-carrierprotein- → CO2 + PigH-3-oxo-3-1H-pyrrol-2-yl-propanoate + ACP in the system. malonyl-[PigH]--pyrrolyl-2-carboxyl-2-carboxyl-S-[PigJ acyl-carrier protein] malonyltransferase (decarboxylating), encoded by WP_005860478.1.
- PigH-3-oxo-3-1H-pyrrol-2-yl-propanoate + L-serine → CO2 + 4-hydroxy-2,2'-bipyrrole-5-methanol + ACP + H2O in the system. ketoacyl synthase, encoded by WP_005860478.1.
- malonyl-CoA + ACP → CoA + Malonyl-acyl-carrierprotein- in the system. malonyl-CoA:[PigH PKS] malonyltransferase, encoded by WP_005860478.1.